pyruvate fermentation to isobutanol (engineered) in an organism or community that the file does not name
Subsystem of output_pathwaytools_UTI89 (PaulineGHG/aucomana), a genome-scale metabolic model of an organism or community that the file does not name. It holds 3 reactions and 8 genes.

1. acetolactate synthase
   H+ + 2 pyruvate -> (S)-2-acetolactate + CO2  (cytosol)
   Genes: (UTI89_C4227) or (UTI89_C0085) or (UTI89_C4226) or (UTI89_C0086) or (UTI89_C4325) or (UTI89_C4324)

2. ketol-acid reductoisomerase
   (S)-2-acetolactate + NADPH + H+ -> (2R)-2,3-dihydroxy-3-methylbutanoate + NADP+  (cytosol)
   Genes: UTI89_C4330

3. dihydroxy-acid dehydratase
   (2R)-2,3-dihydroxy-3-methylbutanoate -> H2O + 3-methyl-2-oxobutanoate  (cytosol)
   Genes: UTI89_C4327

Genes: UTI89_C4330, UTI89_C4227, UTI89_C0085, UTI89_C4226, UTI89_C0086, UTI89_C4325, UTI89_C4324, UTI89_C4327